Transport, extracellular in Clostridium dakarense FF1
Subsystem of EMBL GEMs Clostridium dakarense FF1, a genome-scale metabolic model of Clostridium dakarense FF1. It holds 47 reactions and 35 genes.
The model file names no subsystems; reactions are grouped by the subsystem or pathway that their identifiers have in BiGG, VMH, KEGG or MetaCyc, so a group may be only a fragment of its pathway.

reaction | equation | compartment | EC | gene rule | PMID
ACACt2: Acetoacetate transport via proton symport | Acetoacetate [extracellular space] + H+ [extracellular space] ⇌ Acetoacetate [cytosol] + H+ [cytosol] | several | - | WP_042277108.1 | -
ACALDt: Acetaldehyde reversible transport | Acetaldehyde [extracellular space] ⇌ Acetaldehyde [cytosol] | several | - | none (spontaneous) | -
ACNAMt2: N-acetylneuraminate proton symport | N-Acetylneuraminate [extracellular space] + H+ [extracellular space] → N-Acetylneuraminate [cytosol] + H+ [cytosol] | several | - | - | -
ALAt2r: L alanine reversible transport via proton symport | L-Alanine [extracellular space] + H+ [extracellular space] ⇌ L-Alanine [cytosol] + H+ [cytosol] | several | - | WP_042273402.1 or WP_042274132.1 or WP_042275103.1 or WP_042275104.1 | -
ALAt4: Alanine-Sodium symporter | L-Alanine [extracellular space] + Sodium [extracellular space] → L-Alanine [cytosol] + Sodium [cytosol] | several | - | WP_042274132.1 or WP_042274874.1 | -
ARGt2r: L arganine reversible transport via proton symport | L-Arginine [extracellular space] + H+ [extracellular space] → L-Arginine [cytosol] + H+ [cytosol] | several | - | - | -
BUTt2r: Butyrate transport via proton symport, reversible | Butyrate (n-C4:0) [extracellular space] + H+ [extracellular space] ⇌ Butyrate (n-C4:0) [cytosol] + H+ [cytosol] | several | - | WP_042277108.1 | -
BZt: Benzoate transport (diffusion) | Benzoate [extracellular space] ⇌ Benzoate [cytosol] | several | - | none (spontaneous) | -
CADVt: Lysine/Cadaverine antiporter | 1,5-Diaminopentane [cytosol] + H+ [extracellular space] + L-Lysine [extracellular space] → H+ [cytosol] + L-Lysine [cytosol] + 1,5-Diaminopentane [extracellular space] | several | - | - | -
CHLt2: Choline transport via proton symport | Choline [extracellular space] + H+ [extracellular space] ⇌ Choline [cytosol] + H+ [cytosol] | several | - | - | -
CITt4_1: Citrate transport via sodium symport | Citrate [extracellular space] + Sodium [extracellular space] → Citrate [cytosol] + Sodium [cytosol] | several | - | WP_042274780.1 | -
CO2t: CO2 transporter via diffusion | CO2 [extracellular space] ⇌ CO2 [cytosol] | several | - | none (spontaneous) | -
COt: CO transporter via diffusion | Carbon monoxide [cytosol] ⇌ Carbon monoxide [extracellular space] | several | - | - | -
DADNt2: Deoxyadenosine transport in via proton symport | Deoxyadenosine [extracellular space] + H+ [extracellular space] → Deoxyadenosine [cytosol] + H+ [cytosol] | several | - | WP_042273297.1 | -
DCYTt2: Deoxycytidine transport in via proton symport | Deoxycytidine [extracellular space] + H+ [extracellular space] → Deoxycytidine [cytosol] + H+ [cytosol] | several | - | WP_042273297.1 | -
D_LACt2: D lactate transport via proton symport | H+ [extracellular space] + D-Lactate [extracellular space] ⇌ H+ [cytosol] + D-Lactate [cytosol] | several | - | WP_042272639.1 | -
DRIBabc: Deoxyribose transport via ABC system | ATP [cytosol] + H2O [cytosol] + Deoxyribose [extracellular space] → ADP [cytosol] + H+ [cytosol] + Phosphate [cytosol] + Deoxyribose [cytosol] | several | - | WP_042273482.1 and WP_042273483.1 and WP_042273547.1 and WP_042277037.1 | -
DURIt2: Deoxyuridine transport in via proton symport | Deoxyuridine [extracellular space] + H+ [extracellular space] → Deoxyuridine [cytosol] + H+ [cytosol] | several | - | WP_042273297.1 | -
GLYALDt: Glyceraldehyde facilitated diffusion | D-Glyceraldehyde [extracellular space] ⇌ D-Glyceraldehyde [cytosol] | several | - | WP_071162440.1 | -
GLYCt: Glycerol transport via channel | Glycerol [cytosol] ⇌ Glycerol [extracellular space] | several | - | WP_071162440.1 | -
GLYt2r: Glycine reversible transport via proton symport | Glycine [extracellular space] + H+ [extracellular space] ⇌ Glycine [cytosol] + H+ [cytosol] | several | - | WP_042273402.1 or WP_042274132.1 | -
GUAt2r: Guanine reversible transport via proton symport | Guanine [extracellular space] + H+ [extracellular space] → Guanine [cytosol] + H+ [cytosol] | several | - | WP_042277705.1 or WP_052356652.1 | -
H2Ot: H2O transport via diffusion | H2O [extracellular space] ⇌ H2O [cytosol] | several | - | none (spontaneous) | -
H2St | Hydrogen sulfide [extracellular space] ⇌ Hydrogen sulfide [cytosol] | several | - | none (spontaneous) | -
HXANt2r: Hypoxanthine reversible transport via proton symport | H+ [extracellular space] + Hypoxanthine [extracellular space] → H+ [cytosol] + Hypoxanthine [cytosol] | several | - | WP_042277705.1 or WP_052356652.1 | -
IDONt2r: L-idonate transport via proton symport, reversible | H+ [extracellular space] + L-Idonate [extracellular space] ⇌ H+ [cytosol] + L-Idonate [cytosol] | several | 3.6.3 | WP_042276209.1 | -
Kt2r: Potassium reversible transport  via proton symport | H+ [extracellular space] + Potassium [extracellular space] → H+ [cytosol] + Potassium [cytosol] | several | - | WP_042277009.1 or (WP_042277009.1 and WP_042277064.1) | -
LCTSt: Lactose transport via proton symport | H+ [extracellular space] + Lactose [extracellular space] ⇌ H+ [cytosol] + Lactose [cytosol] | several | - | - | -
LYSt2r: L lysine reversible transport via proton symport | H+ [extracellular space] + L-Lysine [extracellular space] → H+ [cytosol] + L-Lysine [cytosol] | several | - | WP_042274908.1 | -
MEOHt2: Methanol diffusion | Methanol [extracellular space] ⇌ Methanol [cytosol] | several | - | - | -
NAt3_1: Sodium proton antiporter  HNA is 11 | Sodium [cytosol] + H+ [extracellular space] → H+ [cytosol] + Sodium [extracellular space] | several | - | WP_042271526.1 or WP_042273950.1 or WP_042273975.1 or WP_042275059.1 or WP_042275458.1 or WP_081712160.1 | -
NAt3_15: Sodium proton antiporter (H:NA is 1.5) | 2 Sodium [cytosol] + 3 H+ [extracellular space] → 3 H+ [cytosol] + 2 Sodium [extracellular space] | several | - | WP_042272554.1 | -
NH4t: Ammonia reversible transport | Ammonium [extracellular space] ⇌ Ammonium [cytosol] | several | - | none (spontaneous) | -
NMNTP: Nmntp | H+ [extracellular space] + NMN [extracellular space] → H+ [cytosol] + NMN [cytosol] | several | - | WP_042275061.1 | -
NOt: NO transport (diffusion) | Nitric oxide [extracellular space] ⇌ Nitric oxide [cytosol] | several | - | - | -
O2t: O2 transport  diffusion | O2 [extracellular space] ⇌ O2 [cytosol] | several | - | none (spontaneous) | -
PNTOt4: Pantothenate sodium symporter | Sodium [extracellular space] + (R)-Pantothenate [extracellular space] ⇌ Sodium [cytosol] + (R)-Pantothenate [cytosol] | several | - | WP_042274919.1 | -
PROt2r: L proline reversible transport via proton symport | H+ [extracellular space] + L-Proline [extracellular space] ⇌ H+ [cytosol] + L-Proline [cytosol] | several | - | WP_042273461.1 | -
PROt4: Na+/Proline-L symporter | Sodium [extracellular space] + L-Proline [extracellular space] → Sodium [cytosol] + L-Proline [cytosol] | several | - | WP_042273117.1 | -
PTRCORNt7: Putrescine/ornithine antiporter | Ornithine [cytosol] + Putrescine [extracellular space] ⇌ Putrescine [cytosol] + Ornithine [extracellular space] | several | - | WP_042275996.1 | -
SERt4: L-serine via sodium symport | Sodium [extracellular space] + L-Serine [extracellular space] → Sodium [cytosol] + L-Serine [cytosol] | several | - | WP_042272204.1 | -
SPMDt3: Spermidine transport out via proton antiport | Spermidine [cytosol] + H+ [extracellular space] → H+ [cytosol] + Spermidine [extracellular space] | several | - | WP_042277439.1 | -
SUCCt2r: Succinate transport via proton symport | H+ [extracellular space] + Succinate [extracellular space] ⇌ H+ [cytosol] + Succinate [cytosol] | several | - | - | -
THRt4: L-threonine  via sodium symport | Sodium [extracellular space] + L-Threonine [extracellular space] → Sodium [cytosol] + L-Threonine [cytosol] | several | - | WP_042272204.1 | -
URAt: Uracil transport via facilated diffusion | Uracil [extracellular space] ⇌ Uracil [cytosol] | several | - | WP_042271702.1 | -
UREAt: Urea transport via facilitate diffusion | Urea [extracellular space] ⇌ Urea [cytosol] | several | - | WP_071162440.1 | -
URIt2: Uridine transport in via proton symport | H+ [extracellular space] + Uridine [extracellular space] → H+ [cytosol] + Uridine [cytosol] | several | - | WP_042273297.1 | -